GCF_009696405.1 (pascalaldo/bigg_models_data): Folate Metabolism
Organism: an organism or community that the file does not name
5 reactions and 4 genes.
The model file names no subsystems; reactions are grouped by the subsystem or pathway that their identifiers have in BiGG, VMH, KEGG or MetaCyc, so a group may be only a fragment of its pathway.

1. Folate reductase, EC 1.5.1.3
   Folate + NADPH + H+ → 7,8-Dihydrofolate + NADP+  (cytosol)
   Genes: CLOINNGCF_009696405_09620
   Rhea 31103, 31104; KEGG R02236; MetaNetX MNXR97400

2. Formate-tetrahydrofolate ligase, EC 6.3.4.3
   ATP + Formate + 5,6,7,8-Tetrahydrofolate → 10-Formyltetrahydrofolate + ADP + Phosphate  (cytosol)
   Genes: CLOINNGCF_009696405_13705 or CLOINNGCF_009696405_19280
   Rhea 20221, 20222; KEGG R00943; MetaNetX MNXR99672

3. Methenyltetrahydrofolate cyclohydrolase, EC 1.5.1.15, 3.5.4.9
   H2O + 5,10-Methenyltetrahydrofolate ⇌ 10-Formyltetrahydrofolate + H+  (cytosol)
   Genes: CLOINNGCF_009696405_13705 or CLOINNGCF_009696405_19280
   Rhea 23700, 23701; KEGG R01655; MetaNetX MNXR101748

4. Glycolaldehyde dehydrogenase, EC 1.2.1.21
   Glycolaldehyde + H2O + NAD+ → Glycolate + 2 H+ + NADH  (cytosol)
   Genes: CLOINNGCF_009696405_20035
   Rhea 20001, 20002; KEGG R01333; MetaNetX MNXR100060

5. Methylenetetrahydrofolate dehydrogenase (NADP), EC 1.5.1.5
   5,10-Methylenetetrahydrofolate + NADP+ ⇌ 5,10-Methenyltetrahydrofolate + NADPH  (cytosol)
   Genes: CLOINNGCF_009696405_13705
   Rhea 22812, 22813; KEGG R01220; MetaNetX MNXR101749

Genes: CLOINNGCF_009696405_09620, CLOINNGCF_009696405_13705, CLOINNGCF_009696405_19280, CLOINNGCF_009696405_20035